One subsystem of AGORA2 Streptococcus mitis SK575, a genome-scale metabolic model of Streptococcus mitis SK575, version 2.01: 5 reactions and 2 genes.

1. GD1b synthase
   CMP-N-acetyl-beta-neuraminate(2-) + ganglioside GM1 <=> CMP + GD1b + H+  (cytosol)
   Genes: HMPREF1048_RS08905

2. GD2 synthase
   N-Acetyl-D-galactosaminyl-1,4-beta-N-acetylneuraminyl-2,3-alpha-D- galactosyl-1,4-beta-D-glucosylceramide + CMP-N-acetyl-beta-neuraminate(2-) <=> CMP + GD2 + H+  (cytosol)
   Genes: HMPREF1048_RS08905

3. GQ1 synthase
   CMP-N-acetyl-beta-neuraminate(2-) + GT1a <=> CMP + GQ1 + H+  (cytosol)
   Genes: HMPREF1048_RS08905

4. GT1b synthase
   CMP-N-acetyl-beta-neuraminate(2-) + N-acetylneuraminosyl-D-galactosyl-N-acetyl-D-galactosaminyl-(N-acetylneuraminosyl)-D-galactosyl-D-glucosylceramide dianion <=> CMP + GT1b + H+  (cytosol)
   Genes: HMPREF1048_RS08905

5. Sialidase, Cytosol (Neu2)
   GT1b + H2O => N-acetylneuraminate + GD1b  (cytosol)
   Genes: HMPREF1048_RS12245

Genes: HMPREF1048_RS08905, HMPREF1048_RS12245

Subsystem: O-glycan degradation